GCF_964063155.1_Pediococcus_parvulus_IOEB-9646_protein_gapfilled_noO2_appliedMedium (Shinzen31/content): Peptidoglycan biosynthesis
Organism: an organism or community that the file does not name
8 reactions and 5 genes.
The model file names no subsystems; reactions are grouped by the subsystem or pathway that their identifiers have in BiGG, VMH, KEGG or MetaCyc, so a group may be only a fragment of its pathway.

- UDP-N-acetylmuramoyl-L-alanyl-D-glutamyl-6-carboxy-L-lysyl-D-alanyl- D-alanine + Undecaprenylphosphate <-> Undecaprenyl-diphospho-N-acetylmuramoyl-L-alanyl-D-glutamyl-meso-2-6-diaminopimeloyl-D-alanyl-D-alanine + UMP in the cytosol. UDP-N-acetylmuramoyl-L-alanyl-gamma-D-glutamyl-meso-2,6-diaminopimeloyl-D-alanyl-D-alanine:undecaprenyl-phosphate phospho-N-acetylmuramoyl-pentapeptide-transferase (EC 2.7.8.13), encoded by WP_367365726.1.
- Undecaprenylphosphate + UDPMurAc(oyl-L-Ala-D-gamma-Glu-L-Lys-D-Ala-D-Ala) <-> UMP + MurAc(oyl-L-Ala-D-gamma-Glu-L-Lys-D-Ala-D-Ala)-diphospho- undecaprenol in the cytosol. UDPMurAc(oyl-L-Ala-D-gamma-Glu-L-Lys-D-Ala-D-Ala):undecaprenyl-phosphate phospho-N-acetylmuramoyl-pentapeptide-transferase (EC 2.7.8.13), encoded by WP_367365726.1.
- UDP-N-acetylglucosamine + MurAc(oyl-L-Ala-D-gamma-Glu-L-Lys-D-Ala-D-Ala)-diphospho- undecaprenol <-> UDP + Undecaprenyl-diphospho-N-acetylmuramoyl-(N-acetylglucosamine)-L-alanyl-gamma-D-glutamyl-L-lysyl-D-alanyl-D-alanine in the cytosol. UDP-N-acetyl-D-glucosamine:N-acetyl-alpha-D-muramyl(oyl-L-Ala-gamma-D-Glu-L-Lys-D-Ala-D-Ala)-diphosphoundecaprenol 4-beta-N-acetylglucosaminlytransferase (EC 2.4.1.227), encoded by WP_367365727.1.
- ATP + NH3 + Undecaprenyl-diphospho-N-acetylmuramoyl-(N-acetylglucosamine)-L-alanyl-gamma-D-glutamyl-L-lysyl-D-alanyl-D-alanine -> Undecaprenyl-diphospho-N-acetylmuramoyl-(N-acetylglucosamine)-L-alanyl-D-isoglutaminyl-L-lysyl-D-alanyl-D-alanine + ADP + Phosphate + H+ in the cytosol. Undecaprenyl-diphospho-N-acetylmuramoyl-(N-acetylglucosamine)-L-alanyl-gamma-D-glutamyl-L-lysyl-D-alanyl-D-alanine:ammonia ligase (ADP-forming) (EC 6.3.5.-), encoded by WP_367365826.1.
- UDP-N-acetylglucosamine + Undecaprenyl-diphospho-N-acetylmuramoyl-L-alanyl-D-glutamyl-meso-2-6-diaminopimeloyl-D-alanyl-D-alanine <-> UDP + Undecaprenyl-diphospho-N-acetylmuramoyl--N-acetylglucosamine-L-ala-D-glu-meso-2-6-diaminopimeloyl-D-ala-D-ala in the cytosol. UDP-N-acetyl-D-glucosamine:undecaprenyl-diphospho-N-acetylmuramoyl-L-alanyl-gamma-D-glutamyl-meso-2,6-diaminopimeloyl-D-alanyl-D-alanine 4-beta-N-acetylglucosaminlytransferase (EC 2.4.1.227), encoded by WP_367365727.1.
- Ala-Ala + UDP-N-acetylmuramoyl-L-alanyl-gamma-D-glutamyl-L-lysine + ATP -> ADP + Phosphate + H+ + UDPMurAc(oyl-L-Ala-D-gamma-Glu-L-Lys-D-Ala-D-Ala) in the cytosol. UDP-N-acetylmuramoyl-L-alanyl-D-glutamyl-L-lysine:alanyl-D-alanine (EC 6.3.2.10), encoded by WP_057783582.1.
- L-Lysine + UDP-N-acetylmuramoyl-L-alanyl-D-glutamate + ATP -> UDP-N-acetylmuramoyl-L-alanyl-D-glutamyl-L-lysine + ADP + Phosphate + H+ in the cytosol. UDP-N-acetylmuramoyl-L-alanyl-D-glutamate:L-lysine gamma-ligase (ADP-forming) (EC 6.3.2.7), encoded by WP_367365841.1.
- Bactoprenyl diphosphate -> Undecaprenyl-diphospho-N-acetylmuramoyl--N-acetylglucosamine-L-ala-D-glu-meso-2-6-diaminopimeloyl-D-ala-D-ala in the cytosol. [poly-N-acetyl-D-glucosaminyl-(1->4)-(N-acetyl-D-muramoylpentapeptide)]-diphosphoundecaprenol:[N-acetyl-D-glucosaminyl-(1->4)-N-acetyl-D-muramoylpentapeptide]-diphosphoundecaprenol polysaccharidetransferase (EC 2.4.1.129), no gene assigned. MetaNetX MNXR135335, MNXR139283.

Genes: WP_367365727.1, WP_367365726.1, WP_057783582.1, WP_367365841.1, WP_367365826.1